AGORA2 Bacillus cereus MSX A12: Valine, leucine, and isoleucine metabolism
Organism: Bacillus cereus MSX A12
45 reactions and 65 genes.

- 2-methylbutanoyl-CoA(4-) + dihydrolipoamide <-> S-(2-Methylbutanoyl)-dihydrolipoamide + CoA in the cytosol. (S)-2-methylbutanoyl-CoA:enzyme N6-(dihydrolipoyl)lysine S-(2-methylbutanoyl)transferase (EC 2.3.1.168), encoded by II7_RS00505.
- dihydrolipoamide + Isovaleryl-CoA <-> S-(2-Methylbutanoyl)-dihydrolipoamide + CoA in the cytosol. 3-methylbutanoyl-CoA:enzyme N6-(dihydrolipoyl)lysine (EC 2.3.1.168), encoded by II7_RS00505.
- 2-Methyl-1-hydroxybutyl-TPP + lipoamide <-> S-(2-Methylbutanoyl)-dihydrolipoamide + Thiamine diphosphate in the cytosol. LPAMMBT2 (EC 1.2.4.4), encoded by II7_RS00495 and II7_RS00500.
- 3-methyl-2-oxobutanoate + H+ + Thiamine diphosphate -> 2-Methyl-1-hydroxypropyl-TPP + CO2 in the cytosol. Branched-chain alpha-keto acid dehydrogenase, E1 component, beta subunit (EC 1.2.4.4), encoded by II7_RS00500 and II7_RS00495.
- 2-Methyl-1-hydroxypropyl-TPP + lipoamide <-> S-(2-Methylpropanoyl)-dihydrolipoamide + Thiamine diphosphate in the cytosol. LPAMMPT (EC 1.2.4.4), encoded by II7_RS00500 and II7_RS00495.
- dihydrolipoamide + isobutyryl-CoA(4-) <-> S-(2-Methylpropanoyl)-dihydrolipoamide + CoA in the cytosol. 2-methylpropanoyl-coa[c]:enzyme N6-(dihydrolipoyl)lysine (EC 2.3.1.168), encoded by II7_RS00505.
- 3-methyl-2-oxopentanoate + H+ + Thiamine diphosphate -> 2-Methyl-1-hydroxybutyl-TPP + CO2 in the cytosol. 3 methyl 2 oxopentanoate decarboxylase (EC 1.2.4.4), encoded by II7_RS00500 and II7_RS00495.
- 4-methyl-2-oxopentanoate + H+ + Thiamine diphosphate -> 3-Methyl-1-hydroxybutyl-TPP + CO2 in the cytosol. 4-methyl-2-oxopentanoate decarboxylase (EC 1.2.4.4), encoded by II7_RS00500 and II7_RS00495.
- 3-Methyl-1-hydroxybutyl-TPP + lipoamide <-> S-(3-Methylbutanoyl)-dihydrolipoamide + Thiamine diphosphate in the cytosol. LPAMMBT (EC 1.2.4.4), encoded by II7_RS00495 and II7_RS00500.
- 2-Oxobutanoate + Hydroxy ethyl Thiamin diphosphate <-> (S)-2-Aceto-2-hydroxybutanoate + Thiamine diphosphate in the cytosol. (S)-2-Aceto-2-hydroxybutanoate pyruvate-lyase (carboxylating) (EC 2.2.1.6), encoded by 1053221.3.2443_7.peg or 1053221.3.2444_6.peg or 1053221.3.2840_7.peg or 1053221.3.2841_6.peg or 1053221.3.5326_6.peg.
- (S)-2-Aceto-2-hydroxybutanoate <-> (R)-3-Hydroxy-3-methyl-2-oxopentanoate in the cytosol. (S)-2-Aceto-2-hydroxybutanoate isomerase (EC 1.1.1.86, 5.4.99.3), encoded by (WP_001151717.1 or II7_RS14045 or II7_RS12070 or WP_000861157.1) or (WP_000861157.1 or II7_RS12070 or WP_001151717.1 or II7_RS14045).
- (R)-2,3-Dihydroxy-3-methylpentanoate + NADP+ <-> (R)-3-Hydroxy-3-methyl-2-oxopentanoate + H+ + NADPH in the cytosol. (R)-2,3-Dihydroxy-3-methylpentanoate:NADP+ oxidoreductase (EC 1.1.1.86), encoded by (II7_RS14045 or WP_001151717.1 or WP_000861157.1 or II7_RS12070) or (II7_RS12070 or WP_000861157.1 or WP_001151717.1 or II7_RS14045).
- (S)-2-Aceto-2-hydroxybutanoate + H+ + NADPH <-> (R)-2,3-Dihydroxy-3-methylpentanoate + NADP+ in the cytosol. ketol-acid reductoisomerase (2-Acetolactate) (EC 1.1.1.86), encoded by 1053221.3.2442.peg or 1053221.3.2839.peg.
- (R)-2,3-Dihydroxy-3-methylpentanoate -> 3-methyl-2-oxopentanoate + H2O in the cytosol. Dihydroxy-acid dehydratase (2,3-dihydroxy-3-methylpentanoate) (EC 4.2.1.9), encoded by 1053221.3.2441.peg.
- 2-Oxoglutarate + L-isoleucine <-> 3-methyl-2-oxopentanoate + L-glutamate in the cytosol. Isoleucine Transaminase (EC 2.6.1.42), encoded by 1053221.3.2445_18.peg or 1053221.3.2842_18.peg.
- 2-Oxoglutarate + L-leucine <-> 4-methyl-2-oxopentanoate + L-glutamate in the cytosol. Leucine Transaminase (EC 2.6.1.42, 2.6.1.6, 2.6.1.67), encoded by 1053221.3.2445_18.peg or 1053221.3.2842_18.peg.
- 2-Oxoglutarate + L-valine <-> 3-methyl-2-oxobutanoate + L-glutamate in the cytosol. Valine Transaminase (EC 2.6.1.42, 2.6.1.6), encoded by 1053221.3.2445_18.peg or 1053221.3.2842_18.peg.
- 3-Carboxy-3-hydroxy-4-methylpentanoate + CoA + H+ <-> 3-methyl-2-oxobutanoate + Acetyl-CoA + H2O in the cytosol. 3-methyl-2-oxobutanoate synthase (EC 2.3.3.13, 4.1.3.12), encoded by 1053221.3.2838.peg.
- H+ + Pyruvate + Thiamine diphosphate -> CO2 + Hydroxy ethyl Thiamin diphosphate in the cytosol. pyruvatethiamin diphosphate acetaldehydetransferase (EC 2.2.1.6), encoded by II7_RS09185 or ((II7_RS14055 or II7_RS12080) and (II7_RS14050 or WP_000822948.1 or II7_RS12075)) or II7_RS16560 or (II7_RS01495 and II7_RS01500) or (WP_000095851.1 or WP_000642323.1 or WP_000437844.1 or WP_000103498.1 or WP_000019906.1) or II7_RS09185.
- (S)-2-Acetolactate + Thiamine diphosphate <-> Hydroxy ethyl Thiamin diphosphate + Pyruvate in the cytosol. 2-Acetolactate pyruvate-lyase (carboxylating) (EC 2.2.1.6), encoded by 1053221.3.2443_7.peg or 1053221.3.2444_6.peg or 1053221.3.2840_7.peg or 1053221.3.2841_6.peg or 1053221.3.5326_6.peg.
- H+ + 2 Pyruvate -> (S)-2-Acetolactate + CO2 in the cytosol. acetolactate synthase (EC 2.2.1.6), encoded by WP_000095851.1 or WP_000103498.1 or WP_000642323.1 or WP_000019906.1 or WP_000437844.1.
- (S)-2-Acetolactate <-> 2-Oxo-3-hydroxyisovalerate in the cytosol. (S)-2-Acetolactate isomerase (EC 5.4.99.3, 1.1.1.86), encoded by 1053221.3.2442.peg or 1053221.3.2839.peg.
- (R)-2,3-Dihydroxy-3-methylbutanoate + NADP+ <-> 2-Oxo-3-hydroxyisovalerate + H+ + NADPH in the cytosol. ketol-acid reductoisomerase (2,3-dihydroxy-3-methylbutanoate) (EC 1.1.1.86), encoded by 1053221.3.2442.peg or 1053221.3.2839.peg.
- (R)-2,3-Dihydroxy-3-methylbutanoate + NADP+ <-> (S)-2-Acetolactate + H+ + NADPH in the cytosol. ketol-acid reductoisomerase (2,3-dihydroxy-3-methylbutanoate) (EC 1.1.1.86), encoded by 1053221.3.2442.peg or 1053221.3.2839.peg.
- S-Acetyldihydrolipoamide + Thiamine diphosphate -> Hydroxy ethyl Thiamin diphosphate + lipoamide in the cytosol. Lipoamide synthase (EC 1.2.4.1), encoded by II7_RS01495 and II7_RS01500.
- (S)-3-Hydroxyisobutyryl-CoA + H2O -> 3-hydroxy-2-methylpropanoate + CoA + H+ in the cytosol. 3-hydroxyisobutyryl-CoA hydrolase (EC 3.1.2.4), encoded by (II7_RS09790 or WP_000134902.1) or (II7_RS09790 or WP_000134902.1).
- 3-hydroxy-2-methylpropanoate + NAD+ -> 2-methyl-3-oxopropanoate + H+ + NADH in the cytosol. 3 hydroxyisobutyrate dehydrogenase (EC 1.1.1.31), encoded by (II7_RS09805 or WP_000719436.1) or (II7_RS24045 or WP_000486345.1) or (II7_RS09805 or WP_000719436.1).
- 2-methyl-3-oxopropanoate + CoA + NAD+ -> CO2 + NADH + Propanoyl-CoA in the cytosol. methylmalonate-semialdehyde dehydrogenase (EC 1.2.1.27), encoded by II7_RS09800.
- 2 2-methylbutanoyl-CoA(4-) + O2 -> 2 2-methylcrotonoyl-CoA(4-) + 2 H2O in the cytosol. (S)-2-methylbutanoyl-CoA:oxygen 2,3-oxidoreductase (EC 1.3.8.1), encoded by II7_RS25835 or II7_RS06185 or II7_RS24030 or II7_RS25830 or II7_RS09810.
- FAD + Isovaleryl-CoA <-> 3-methylbut-2-enoyl-CoA(4-) + FADH2 in the cytosol. 3-Methylbutanoyl-CoA:(acceptor) 2,3-oxidoreductase (EC 1.3.8.4), encoded by II7_RS09080.
- 3-methylbut-2-enoyl-CoA(4-) + ATP + Bicarbonate <-> trans-3-methylglutaconyl-CoA(5-) + ADP + H+ + phosphate in the cytosol. Methylcrotonyl-CoA carboxylase (EC 6.4.1.4), encoded by II7_RS09055 and II7_RS09075.
- Hydroxymethylglutaryl-CoA <-> trans-3-methylglutaconyl-CoA(5-) + H2O in the cytosol. (S)-3-Hydroxy-3-methylglutaryl-CoA hydro-lyase (EC 4.2.1.18), encoded by II7_RS09060 or II7_RS09060.
- 2 isobutyryl-CoA(4-) + O2 -> 2 2-Methylprop-2-enoyl-CoA + 2 H2O in the cytosol. acyl-CoA dehydrogenase (Isobutiryl-CoA) (EC 1.3.8.1), encoded by II7_RS24030 or II7_RS25830 or II7_RS09810 or II7_RS25835 or II7_RS06185.
- L-leucine <-> (3R)-beta-Leucine in the cytosol. (2S)-alpha-Leucine 2,3-aminomutase, encoded by WP_000657804.1 or WP_000616755.1 or II7_RS21785.
- (R)-2,3-Dihydroxy-3-methylbutanoate -> 3-methyl-2-oxobutanoate + H2O in the cytosol. dihydroxy-acid dehydratase (2,3-dihydroxy-3-methylbutanoate) (EC 4.2.1.9), encoded by 1053221.3.2441.peg.
- D-erythro-3-Methylmalate + NAD+ -> 2-Oxobutanoate + CO2 + NADH in the cytosol. (2R,3S)-3-methylmalate:NAD+ oxidoreductase, encoded by 1053221.3.2837.peg.
- 3-Carboxy-2-hydroxy-4-methylpentanoate + NAD+ <-> 3-Carboxy-4-methyl-2-oxopentanoate + H+ + NADH in the cytosol. 3-isopropylmalate dehydrogenase (EC 1.1.1.85), encoded by 1053221.3.2837.peg.
- 3-Carboxy-4-methyl-2-oxopentanoate + H+ -> 4-methyl-2-oxopentanoate + CO2 in the cytosol. 2-Oxo-4-methyl-3-carboxypentanoate decarboxylation (EC 1.1.1.85), no gene assigned.
- 3-Carboxy-2-hydroxy-4-methylpentanoate <-> 2-Isopropylmaleate + H2O in the cytosol. 3-isopropylmalate dehydratase (EC 4.2.1.33), encoded by 1053221.3.2835_16.peg or 1053221.3.2836_15.peg.
- 2-Isopropylmaleate + H2O <-> 3-Carboxy-3-hydroxy-4-methylpentanoate in the cytosol. 2-isopropylmalate hydratase (EC 4.2.1.33), encoded by 1053221.3.2835_16.peg or 1053221.3.2836_15.peg.
- H2O + L-leucine + NAD+ -> 4-methyl-2-oxopentanoate + H+ + NADH + Ammonium in the cytosol. L-leucine:NAD+ oxidoreductase(deaminating) irreversible, encoded by WP_001162675.1 or II7_RS00480.
- H2O + L-isoleucine + NAD+ -> 3-methyl-2-oxopentanoate + H+ + NADH + Ammonium in the cytosol. ile-L[c]:nad[c]+ oxidoreductase(deaminating) irreversible, encoded by WP_001162675.1 or II7_RS00480.
- 2-methylacetoacetyl-CoA(4-) + CoA -> Acetyl-CoA + Propanoyl-CoA in the cytosol. 2-Methylacetyl-CoA thiolase (EC 2.3.1.16), encoded by II7_RS25820 or (II7_RS01210 or II7_RS24040 or II7_RS03610).
- L-erythro-3-Methylmalyl-CoA <-> H2O + H+ + Mesaconyl-CoA in the cytosol. (2R,3S)-2-methylmalyl-CoA hydro-lyase (2-methylfumaryl-CoA-forming), encoded by II7_RS20110 or WP_000914181.1 or WP_000911295.1 or WP_000025005.1 or WP_000454172.1.
- CoA + 3-oxopropanoate + NAD+ -> Acetyl-CoA + CO2 + NADH in the cytosol. methylmalonate-semialdehyde dehydrogenase (malonic semialdehyde) (EC 1.2.1.27), encoded by II7_RS09800.

Genes: II7_RS14045, WP_001151717.1, WP_000861157.1, II7_RS12070, II7_RS00505, II7_RS09790, WP_000134902.1, II7_RS00500, II7_RS00495, 1053221.3.2838.peg, 1053221.3.2443_7.peg, 1053221.3.2444_6.peg, 1053221.3.2840_7.peg, 1053221.3.2841_6.peg, 1053221.3.5326_6.peg, WP_000095851.1, WP_000103498.1, WP_000642323.1, WP_000019906.1, WP_000437844.1, II7_RS09185, II7_RS14055, II7_RS12080, II7_RS14050, WP_000822948.1, II7_RS12075, II7_RS16560, II7_RS01495, II7_RS01500, II7_RS25835, II7_RS06185, II7_RS24030, II7_RS25830, II7_RS09810, II7_RS09080, 1053221.3.2442.peg, 1053221.3.2839.peg, WP_000657804.1, WP_000616755.1, II7_RS21785, 1053221.3.2441.peg, II7_RS09805, WP_000719436.1, II7_RS24045, WP_000486345.1, 1053221.3.2445_18.peg, 1053221.3.2842_18.peg, 1053221.3.2837.peg, 1053221.3.2835_16.peg, 1053221.3.2836_15.peg, WP_001162675.1, II7_RS00480, II7_RS25820, II7_RS01210, II7_RS24040, II7_RS03610, II7_RS09055, II7_RS09075, II7_RS09060, II7_RS20110, WP_000914181.1, WP_000911295.1, WP_000025005.1, WP_000454172.1, II7_RS09800